# Arginine biosynthesis - Mycobacterium intracellulare subsp. yongonense
KEGG pathway myo00220
Organism: Mycobacterium intracellulare subsp. yongonense (Prokaryotes > Bacteria > Actinomycetota > Mycobacterium)
The steps and any description are KEGG's general ones. This genome's genes are matched to them by orthology.
Class: Metabolism > Amino acid metabolism

[Ornithine biosynthesis, glutamate => ornithine (module M00028, complete in this genome)]
1) L-Glutamate => N-Acetyl-L-glutamate. Acetyl-CoA + L-Glutamate <=> CoA + N-Acetyl-L-glutamate (R00259, EC 2.3.1.1). Catalysed by amino-acid N-acetyltransferase: OEM_35110; glutamate N-acetyltransferase / amino-acid N-acetyltransferase: OEM_28760; N-acetylglutamate synthase: OEM_46430.
2) N-Acetyl-L-glutamate => N-Acetyl-L-glutamate 5-phosphate. ATP + N-Acetyl-L-glutamate <=> ADP + N-Acetyl-L-glutamate 5-phosphate (R02649, EC 2.7.2.8). Catalysed by acetylglutamate kinase: OEM_28750.
3) N-Acetyl-L-glutamate 5-phosphate => N-Acetyl-L-glutamate 5-semialdehyde. N-Acetyl-L-glutamate 5-semialdehyde + Orthophosphate + NADP+ <=> N-Acetyl-L-glutamate 5-phosphate + NADPH + H+ (R03443, EC 1.2.1.38). Catalysed by N-acetyl-gamma-glutamyl-phosphate reductase: OEM_28770.
4) N-Acetyl-L-glutamate 5-semialdehyde => N-Acetylornithine. N-Acetylornithine + 2-Oxoglutarate <=> N-Acetyl-L-glutamate 5-semialdehyde + L-Glutamate (R02283, EC 2.6.1.11). Catalysed by acetylornithine/N-succinyldiaminopimelate aminotransferase: OEM_28740.
5) N-Acetylornithine <=> L-Ornithine. N-Acetylornithine + L-Glutamate <=> L-Ornithine + N-Acetyl-L-glutamate (R02282, EC 2.3.1.35). Catalysed by glutamate N-acetyltransferase / amino-acid N-acetyltransferase: OEM_28760.

[Arginine biosynthesis, ornithine => arginine (module M00844, complete in this genome)]
1) Carbamoyl phosphate + L-Ornithine => L-Citrulline. Carbamoyl phosphate + L-Ornithine <=> Orthophosphate + L-Citrulline (R01398, EC 2.1.3.3). Catalysed by ornithine carbamoyltransferase: OEM_28730.
2) L-Citrulline + L-Aspartate => N-(L-Arginino)succinate. ATP + L-Citrulline + L-Aspartate <=> AMP + Diphosphate + N-(L-Arginino)succinate (R01954, EC 6.3.4.5). Catalysed by argininosuccinate synthase: OEM_28710.
3) N-(L-Arginino)succinate => L-Arginine + Fumarate. N-(L-Arginino)succinate <=> Fumarate + L-Arginine (R01086, EC 4.3.2.1). Catalysed by argininosuccinate lyase: OEM_28700.

[Ornithine-ammonia cycle (module M00978, partly present)]
1) Ammonia => L-Glutamine. ATP + L-Glutamate + Ammonia <=> ADP + Orthophosphate + L-Glutamine (R00253, EC 6.3.1.2). Catalysed by glutamine synthetase: OEM_20010, OEM_20280, OEM_25100, OEM_36080.
2) L-Glutamine => Carbamoyl phosphate. 2 ATP + L-Glutamine + HCO3- + H2O <=> 2 ADP + Orthophosphate + L-Glutamate + Carbamoyl phosphate (R00575, EC 6.3.5.5). Catalysed by carbamoyl-phosphate synthase large subunit: OEM_31940; carbamoyl-phosphate synthase small subunit: OEM_31950.
3) Carbamoyl phosphate => L-Citrulline. Reaction R01398 (OEM_28730), as in step 1 of module M00844.
4) L-Citrulline => N-(L-Arginino)succinate. Reaction R01954 (OEM_28710), as in step 2 of module M00844.
5) N-(L-Arginino)succinate => L-Arginine. Reaction R01086 (OEM_28700), as in step 3 of module M00844.
6) L-Arginine => CO2 + Ammonia. Reaction R13308. No gene is listed for this step.

[Further reactions]
  L-Glutamate <=> Ammonia. L-Glutamate + NAD+ + H2O <=> 2-Oxoglutarate + Ammonia + NADH + H+ (R00243, EC 1.4.1.2). Catalysed by glutamate dehydrogenase: OEM_15600.
  L-Arginine <=> L-Citrulline. L-Arginine + H2O <=> L-Citrulline + Ammonia (R00552, EC 3.5.3.6). Catalysed by arginine deiminase: OEM_10140.
  L-Glutamine => Ammonia. L-Glutamine + H2O <=> L-Glutamate + Ammonia (R00256, EC 3.5.1.2, 6.3.5.5). Catalysed by carbamoyl-phosphate synthase large subunit: OEM_31940; carbamoyl-phosphate synthase small subunit: OEM_31950; phosphoribosylformylglycinamidine synthase subunit PurQ / glutaminase: OEM_06370.
  2-Oxoglutarate => L-Glutamate. L-Alanine + 2-Oxoglutarate <=> Pyruvate + L-Glutamate (R00258, EC 2.6.1.2). Catalysed by alanine-synthesizing transaminase: OEM_47350.

[Modules complete in this genome]
  Ornithine biosynthesis, glutamate => ornithine (M00028)
  Arginine biosynthesis, ornithine => arginine (M00844)
